. (ModelSEED/MicrobiomeNotebooks): beta-Alanine metabolism
Organism: an organism or community that the file does not name
3 reactions and 3 genes.
The model file names no subsystems; reactions are grouped by the subsystem or pathway that their identifiers have in BiGG, VMH, KEGG or MetaCyc, so a group may be only a fragment of its pathway.

1. L-aspartate 1-carboxy-lyase (beta-alanine-forming) (rxn00346_c0), EC 4.1.1.11, 4.1.1.15
   L-Aspartate + H+ -> CO2 + beta-Alanine  (cytosol)
   Genes: HPMDBE_01110

2. 3-aminopropanal:NAD+ oxidoreductase (rxn00653_c0), EC 1.2.1.-, 1.2.1.19, 1.2.1.3
   NADH + 2 H+ + beta-Alanine <-> H2O + NAD + 3-Aminopropanal  (cytosol)
   Genes: HPMDBE_12155

3. (R)-Pantoate:beta-alanine ligase (AMP-forming) (rxn01791_c0), EC 6.3.2.1
   ATP + beta-Alanine + Pantoate -> PPi + AMP + 2 H+ + PAN  (cytosol)
   Genes: HPMDBE_01105